AGORA2 Bacillus cereus BAG4X12 1: Methane metabolism
Organism: Bacillus cereus BAG4X12 1
4 reactions and 4 genes.

1. alpha,beta-Dihydroxyethyl-TPP:formaldehyde glycolaldehydetransferase
   alpha,beta-Dihydroxyethyl-ThDP + formaldehyde ⇌ glycerone + proton + Thiamine diphosphate  (cytosol)
   Genes: WP_000366453.1

2. D-Xylulose-5-phosphate:formaldehyde glycolaldehydetransferase
   formaldehyde + D-xylulose 5-phosphate(2-) ⇌ glycerone + Glyceraldehyde 3-phosphate  (cytosol)
   Genes: WP_000366453.1

3. 5,10-Methylenetetrahydromethanopterin: NADP+ Oxidoreductase
   5,10-Methylenetetrahydromethanopterin + Nicotinamide adenine dinucleotide phosphate ⇌ 5,10-Methenyl-5,6,7,8-tetrahydromethanopterin + Nicotinamide adenine dinucleotide phosphate - reduced  (cytosol)
   Genes: WP_000259555.1

4. S-(hydroxymethyl)glutathione:NADP+ oxidoreductase, EC 1.1.1.284
   S-(hydroxymethyl)glutathione(1-) + Nicotinamide adenine dinucleotide phosphate ⇌ S-formylglutathionate(1-) + proton + Nicotinamide adenine dinucleotide phosphate - reduced  (cytosol)
   Genes: IE9_RS14385 or WP_000649093.1